The Consensus Genome-Scale Metabolic Model of Yeast (hongzhonglu/digital_cell_course): One carbon pool by folate
Organism: Saccharomyces cerevisiae S288C
5 reactions and 4 genes.

reaction | equation | compartment | EC | gene rule | PMID
r_0080: 5,10-methylenetetrahydrofolate reductase (NADPH) | 5,10-methylenetetrahydrofolate + H+ + NADPH → 5-methyltetrahydrofolate + NADP(+) | cytoplasm | 1.5.1.20 | MET13 [YGL125W] or MET12 [YPL023C] | 21623372
r_0732: methylenetetrahydrofolate dehydrogenase (NADP) | 5,10-methylenetetrahydrofolate + NADP(+) ⇌ 5,10-methenyl-THF + NADPH | cytoplasm | 1.5.1.5, 3.5.4.9, 6.3.4.3 | ADE3 [YGR204W] | -
r_0725: methenyltetrahydrofolate cyclohydrolase | 5,10-methenyl-THF + H2O ⇌ 10-formyl-THF + H+ | cytoplasm | 1.5.1.5, 3.5.4.9, 6.3.4.3 | ADE3 [YGR204W] | -
r_0446: formate-tetrahydrofolate ligase | ATP + formate + THF ⇌ 10-formyl-THF + ADP + phosphate | cytoplasm | 1.5.1.5, 3.5.4.9, 6.3.4.3 | ADE3 [YGR204W] | 10871621, 1916088, 8852837
r_0731: methylenetetrahydrofolate dehydrogenase (NAD) | 5,10-methylenetetrahydrofolate + NAD → 5,10-methenyl-THF + NADH | cytoplasm | 1.5.1.15 | MTD1 [YKR080W] | -

Genes: MET13, MET12, ADE3, MTD1